One subsystem of Actinobacillus_5 (cgj-tang/MAMBO_MCMC_run), a genome-scale metabolic model of an organism or community that the file does not name: 15 reactions and 13 genes.
The model file names no subsystems; reactions are grouped by the subsystem or pathway that their identifiers have in BiGG, VMH, KEGG or MetaCyc, so a group may be only a fragment of its pathway.

- H2O + GTP => Formamidopyrimidine nucleoside triphosphate in the cytosol_0. GTP 7,8-8,9-dihydrolase (EC 3.5.4.16), encoded by kb|g.2152.peg.2013.
- H2O + Formamidopyrimidine nucleoside triphosphate <=> Formate + H+ + 2,5-Diaminopyrimidine nucleoside triphosphate in the cytosol_0. Formamidopyrimidine nucleoside triphosphate 7,8-8,9-dihydrolase (EC 3.5.4.16), encoded by kb|g.2152.peg.2013.
- 2,5-Diaminopyrimidine nucleoside triphosphate <=> 2,5-Diamino-6-(5'-triphosphoryl-3',4'-trihydroxy-2'-oxopentyl)- amino-4-oxopyrimidine in the cytosol_0. GTP 7,8-8,9-dihydrolase (EC 3.5.4.16), encoded by kb|g.2152.peg.2013.
- 2,5-Diamino-6-(5'-triphosphoryl-3',4'-trihydroxy-2'-oxopentyl)- amino-4-oxopyrimidine => H2O + 7,8-Dihydroneopterin 3'-triphosphate in the cytosol_0. 2-Amino-4-hydroxy-6-(erythro-1,2,3-trihydroxypropyl) (EC 3.5.4.16), encoded by kb|g.2152.peg.2013.
- H2O + 7,8-Dihydroneopterin 3'-triphosphate => PPi + Dihydroneopterin phosphate in the cytosol_0. Dihydroneopterin triphosphate pyrophosphatase (EC 3.6.1.-, 3.6.1.67), encoded by kb|g.2152.peg.781.
- 3 H2O + 7,8-Dihydroneopterin 3'-triphosphate => 3 Phosphate + 3 H+ + Dihydroneopterin in the cytosol_0. 2-Amino-4-hydroxy-6-(erythro-1,2,3-trihydroxypropyl) (EC 3.1.3.1), encoded by kb|g.2152.peg.1660.
- Dihydroneopterin <=> Glycolaldehyde + 6-hydroxymethyl dihydropterin in the cytosol_0. 2-Amino-4-hydroxy-6-(D-erythro-1,2,3-trihydroxypropyl)-7,8- (EC 4.1.2.25), encoded by kb|g.2152.peg.848.
- ABEE + 6-hydroxymethyl dihydropterin <=> H2O + Dihydropteroate in the cytosol_0. 2-Amino-4-hydroxy-6-hydroxymethyl-7,8-dihydropteridine:4- (EC 2.5.1.15), encoded by (kb|g.2152.peg.1057) or (kb|g.2152.peg.1031).
- ATP + L-Glutamate + Dihydropteroate => ADP + Phosphate + H+ + Dihydrofolate in the cytosol_0. 7,8-dihydropteroate:L-glutamate ligase (ADP-forming) (EC 6.3.2.12, 6.3.2.17), encoded by (kb|g.2152.peg.1188) and (kb|g.2152.peg.1188).
- NADH + H+ + Dihydrobiopterin <=> NAD + Tetrahydrobiopterin in the cytosol_0. NADH:6,7-dihydropteridine oxidoreductase (EC 1.5.1.34, 1.6.99.7), encoded by (kb|g.2152.peg.648) or (kb|g.2152.peg.1022).
- NADPH + H+ + Dihydrobiopterin <=> NADP + Tetrahydrobiopterin in the cytosol_0. NADPH:6,7-dihydropteridine oxidoreductase (EC 1.5.1.34), encoded by (kb|g.2152.peg.648) or (kb|g.2152.peg.1022).
- L-Glutamine + Chorismate <=> L-Glutamate + ADC in the cytosol_0. chorismate:L-glutamine aminotransferase (EC 2.6.1.85), encoded by (kb|g.2152.peg.252) or (kb|g.2152.peg.398) or (kb|g.2152.peg.320).
- ATP + L-Glutamate + Tetrahydrofolate => ADP + Phosphate + H+ + THF-L-glutamate in the cytosol_0. Tetrahydrofolate:L-glutamate gamma-ligase (ADP-forming) (EC 6.3.2.17), encoded by (kb|g.2152.peg.1188) and (kb|g.2152.peg.1188).
- ADC => Pyruvate + H+ + ABEE in the cytosol_0. 4-amino-4-deoxychorismate pyruvate-lyase (EC 4.1.3.38), encoded by kb|g.2152.peg.512.
- ABEE + 2-Amino-4-hydroxy-6-hydroxymethyl-7-8-dihydropteridinediphosphate => PPi + Dihydropteroate in the cytosol_0. 2-Amino-4-hydroxy-6-hydroxymethyl-7,8-dihydropteridine- (EC 2.5.1.15), encoded by (kb|g.2152.peg.1057) or (kb|g.2152.peg.1031).

Genes: kb|g.2152.peg.2013, kb|g.2152.peg.512, kb|g.2152.peg.1188, kb|g.2152.peg.1057, kb|g.2152.peg.1031, kb|g.2152.peg.648, kb|g.2152.peg.1022, kb|g.2152.peg.848, kb|g.2152.peg.781, kb|g.2152.peg.252, kb|g.2152.peg.398, kb|g.2152.peg.320, kb|g.2152.peg.1660

Subsystem: Folate biosynthesis